Porphyrin and chlorophyll metabolism in Cupriavidus necator H16
Subsystem of Model Exported from COBRA Toolbox (SBRCNottingham/CnecatorGSM), a genome-scale metabolic model of Cupriavidus necator H16. It holds 5 reactions and 7 genes.
The model file names no subsystems; reactions are grouped by the subsystem or pathway that their identifiers have in BiGG, VMH, KEGG or MetaCyc, so a group may be only a fragment of its pathway.

- (S)-4-amino-5-oxopentanoate ⇌ 5-aminolevulinate in the cytosol. GSAAMINOTRANS-RXN (EC 5.4.3.8), encoded by hemL [H16_A0734]. Rhea 14265; KEGG R02272.
- 2 5-aminolevulinate ⇌ 2 H2O + H+ + porphobilinogen in the cytosol. PORPHOBILSYNTH-RXN (EC 4.2.1.24), encoded by hemB [H16_A3453]. Rhea 24064; KEGG R00036.
- H2O + 4 porphobilinogen ⇌ preuroporphyrinogen + 4 ammonium in the cytosol. OHMETHYLBILANESYN-RXN (EC 2.5.1.61), encoded by hemC [H16_A2920]. Rhea 13185; KEGG R00084.
- uroporphyrinogen-III + 4 H+ ⇌ coproporphyrinogen III + 4 CO2 in the cytosol. UROGENDECARBOX-RXN (EC 4.1.1.37), encoded by hemE [H16_A3633]. Rhea 19866; KEGG R03197.
- coproporphyrinogen III + 2 NADP+ → protoporphyrinogen IX + 2 CO2 + 2 NADPH in the cytosol. RXN0-1461-AN (EC 1.3.3.3), encoded by h16_A0947 [H16_A0947] or hemN [H16_A3615] or hemF [H16_A0914]. KEGG R03220.